W292_S349.asm1 (Gibbons-Lab/2023_cdiff_venturelli): Glycerophospholipid metabolism
Organism: an organism or community that the file does not name
61 reactions and 3 genes.
The model file names no subsystems; reactions are grouped by the subsystem or pathway that their identifiers have in BiGG, VMH, KEGG or MetaCyc, so a group may be only a fragment of its pathway.

- 2-Acyl-sn-glycero-3-phosphoglycerol (n-C14:0) + ATP + Tetradecanoate (n-C14:0) => AMP + Phosphatidylglycerol (ditetradecanoyl, n-C14:0) + Diphosphate in the cytosol. 2-acyl-glycerophospho-glycerol acyltransferase (n-C14:0), no gene assigned.
- 2-Acyl-sn-glycero-3-phosphoglycerol (n-C16:0) + ATP + Hexadecanoate (n-C16:0) => AMP + Phosphatidylglycerol (dihexadecanoyl, n-C16:0) + Diphosphate in the cytosol. 2-acyl-glycerophospho-glycerol acyltransferase (n-C16:0), no gene assigned.
- 2-Acyl-sn-glycero-3-phosphoglycerol (n-C18:0) + ATP + Octadecanoate (n-C18:0) => AMP + Phosphatidylglycerol (dioctadecanoyl, n-C18:0) + Diphosphate in the cytosol. 2-acyl-glycerophospho-glycerol acyltransferase (n-C18:0), no gene assigned.
- 2-Acyl-sn-glycero-3-phosphoglycerol (n-C18:1) + ATP + Octadecenoate (n-C18:1) => AMP + Phosphatidylglycerol (dioctadec-11-enoyl, n-C18:1) + Diphosphate in the cytosol. 2-acyl-glycerophospho-glycerol acyltransferase (n-C18:1), no gene assigned.
- Dodecanoyl-ACP (n-C12:0ACP) + H+ + Phosphate => Acyl carrier protein + Dodecanoly-phosphate (n-C12:0) in the cytosol. Acyl-(acyl carrier protein):phosphate acyltransferase (C12:0), no gene assigned.
- Dodecanoly-phosphate (n-C12:0) + Glycerol 3-phosphate => 1-dodecanoyl-sn-glycerol 3-phosphate + H+ + Phosphate in the cytosol. Acyl-phosphate:glycerol-3-phosphate acyltransferase (C12:0), encoded by W292_S349_k141_67_89.
- 1-dodecanoyl-sn-glycerol 3-phosphate + Dodecanoyl-ACP (n-C12:0ACP) => Acyl carrier protein + 1,2-didodecanoyl-sn-glycerol 3-phosphate in the cytosol. 1-tetradecanoyl-sn-glycerol 3-phosphate O-acyltransferase (n-C12:0) (EC 2.3.1.51), no gene assigned.
- CTP + H+ + 1,2-didodecanoyl-sn-glycerol 3-phosphate => CDP-1,2-didodecanoylglycerol + Diphosphate in the cytosol. CDP-diacylglycerol synthetase (n-C12:0) (EC 2.7.7.41), encoded by W292_S349_k141_95_380.
- CDP-1,2-didodecanoylglycerol + H2O => CMP + 2 H+ + 1,2-didodecanoyl-sn-glycerol 3-phosphate in the cytosol. CDP-Diacylglycerol pyrophostatase (n-C12:0) (EC 3.6.1.26), no gene assigned.
- H+ + Phosphate + Cis-tetradec-7-enoyl-[acyl-carrier protein] (n-C14:1) => Acyl carrier protein + Tetradecanoyl-phosphate (n-C14:1) in the cytosol. Acyl-(acyl carrier protein):phosphate acyltransferase (C14:1), no gene assigned.
- Glycerol 3-phosphate + Tetradecanoyl-phosphate (n-C14:1) => 1-tetradec-7-enoyl-sn-glycerol 3-phosphate + H+ + Phosphate in the cytosol. Acyl-phosphate:glycerol-3-phosphate acyltransferase (C14:1), encoded by W292_S349_k141_67_89.
- 1-tetradec-7-enoyl-sn-glycerol 3-phosphate + Cis-tetradec-7-enoyl-[acyl-carrier protein] (n-C14:1) => Acyl carrier protein + 1,2-ditetradec-7-enoyl-sn-glycerol 3-phosphate in the cytosol. 1-tetradec-7-enoyl-sn-glycerol 3-phosphate O-acyltransferase (n-C14:1) (EC 2.3.1.51), no gene assigned.
- H+ + Cis-hexadec-9-enoyl-[acyl-carrier protein] (n-C16:1) + Phosphate => Acyl carrier protein + Hexadecanoyl-phosphate (n-C16:1) in the cytosol. Acyl-(acyl carrier protein):phosphate acyltransferase (C16:1), no gene assigned.
- Glycerol 3-phosphate + Hexadecanoyl-phosphate (n-C16:1) => 1-hexadec-9-enoyl-sn-glycerol 3-phosphate + H+ + Phosphate in the cytosol. Acyl-phosphate:glycerol-3-phosphate acyltransferase (C16:1), encoded by W292_S349_k141_67_89.
- 1-hexadec-9-enoyl-sn-glycerol 3-phosphate + Cis-hexadec-9-enoyl-[acyl-carrier protein] (n-C16:1) => Acyl carrier protein + 1,2-dihexadec-9-enoyl-sn-glycerol 3-phosphate in the cytosol. 1-hexadec-7-enoyl-sn-glycerol 3-phosphate O-acyltransferase (n-C16:1) (EC 2.3.1.51), no gene assigned.
- CTP + H+ + 1,2-dihexadec-9-enoyl-sn-glycerol 3-phosphate => CDP-1,2-dihexadec-9-enoylglycerol + Diphosphate in the cytosol. CDP-diacylglycerol synthetase (n-C16:1) (EC 2.7.7.41), encoded by W292_S349_k141_95_380.
- CDP-1,2-dihexadec-9-enoylglycerol + Glycerol 3-phosphate => CMP + H+ + Phosphatidylglycerophosphate (dihexadec-9-enoyl, n-C16:1) in the cytosol. Phosphatidylglycerol synthase (n-C16:1) (EC 2.7.8.5), no gene assigned.
- H2O + Phosphatidylglycerophosphate (dihexadec-9-enoyl, n-C16:1) => Phosphatidylglycerol (dihexadec-9-enoyl, n-C16:1) + Phosphate in the cytosol. Phosphatidylglycerol phosphate phosphatase (n-C16:1) (EC 3.1.3.27), no gene assigned.
- CDP-1,2-dihexadec-9-enoylglycerol + L-Serine => CMP + H+ + Phosphatidylserine (dihexadec-9-enoyl, n-C16:1) in the cytosol. Phosphatidylserine syntase (n-C16:1) (EC 2.7.8.8), no gene assigned.
- H+ + Phosphatidylserine (dihexadec-9-enoyl, n-C16:1) => CO2 + Phosphatidylethanolamine (dihexadec-9enoyl, n-C16:1) in the cytosol. Phosphatidylserine decarboxylase (n-C16:1) (EC 4.1.1.65), no gene assigned.
- 1,2-Diacyl-sn-glycerol (ditetradecanoyl, n-C14:0) + ATP => ADP + H+ + 1,2-ditetradecanoyl-sn-glycerol 3-phosphate in the cytosol. Diacylglycerol kinase (n-C14:0), no gene assigned.
- CTP + H+ + 1,2-ditetradecanoyl-sn-glycerol 3-phosphate => CDP-1,2-ditetradecanoylglycerol + Diphosphate in the cytosol. CDP-diacylglycerol synthetase (n-C14:0) (EC 2.7.7.41), encoded by W292_S349_k141_95_380.
- CDP-1,2-ditetradecanoylglycerol + H2O => CMP + 2 H+ + 1,2-ditetradecanoyl-sn-glycerol 3-phosphate in the cytosol. CDP-Diacylglycerol pyrophostatase (n-C14:0) (EC 3.6.1.26), no gene assigned.
- 1,2-Diacyl-sn-glycerol (dihexadecanoyl, n-C16:0) + ATP => ADP + H+ + 1,2-dihexadecanoyl-sn-glycerol 3-phosphate in the cytosol. Diacylglycerol kinase (n-C16:0) (EC 2.7.1.107), no gene assigned.
- CTP + H+ + 1,2-dihexadecanoyl-sn-glycerol 3-phosphate => CDP-1,2-dihexadecanoylglycerol + Diphosphate in the cytosol. CDP-diacylglycerol synthetase (n-C16:0) (EC 2.7.7.41), encoded by W292_S349_k141_95_380.
- CDP-1,2-dihexadecanoylglycerol + H2O => CMP + 2 H+ + 1,2-dihexadecanoyl-sn-glycerol 3-phosphate in the cytosol. CDP-Diacylglycerol pyrophostatase (n-C16:0) (EC 3.6.1.26), no gene assigned.
- 1,2-Diacyl-sn-glycerol (dihexadec-9-enoyl, n-C16:1) + ATP => ADP + H+ + 1,2-dihexadec-9-enoyl-sn-glycerol 3-phosphate in the cytosol. Diacylglycerol kinase (n-C16:1), no gene assigned.
- 1,2-Diacyl-sn-glycerol (dioctadecanoyl, n-C18:0) + ATP => ADP + H+ + 1,2-dioctadecanoyl-sn-glycerol 3-phosphate in the cytosol. Diacylglycerol kinase (n-C18:0), no gene assigned.
- CTP + H+ + 1,2-dioctadecanoyl-sn-glycerol 3-phosphate => CDP-1,2-dioctadecanoylglycerol + Diphosphate in the cytosol. CDP-diacylglycerol synthetase (n-C18:0) (EC 2.7.7.41), encoded by W292_S349_k141_95_380.
- CDP-1,2-dioctadecanoylglycerol + H2O => CMP + 2 H+ + 1,2-dioctadecanoyl-sn-glycerol 3-phosphate in the cytosol. CDP-Diacylglycerol pyrophostatase (n-C18:0) (EC 3.6.1.26), no gene assigned.
- 1,2-Diacyl-sn-glycerol (dioctadec-11-enoyl, n-C18:1) + ATP => ADP + H+ + 1,2-dioctadec-11-enoyl-sn-glycerol 3-phosphate in the cytosol. Diacylglycerol kinase (n-C18:1), no gene assigned.
- CTP + H+ + 1,2-dioctadec-11-enoyl-sn-glycerol 3-phosphate => CDP-1,2-dioctadec-11-enoylglycerol + Diphosphate in the cytosol. CDP-diacylglycerol synthetase (n-C18:1) (EC 2.7.7.41), encoded by W292_S349_k141_95_380.
- CDP-1,2-dioctadec-11-enoylglycerol + H2O => CMP + 2 H+ + 1,2-dioctadec-11-enoyl-sn-glycerol 3-phosphate in the cytosol. CDP-Diacylglycerol pyrophostatase (n-C18:1) (EC 3.6.1.26), no gene assigned.
- 2-dodecanoyl-sn-glycerol 3-phosphate + H2O => Dodecanoate (n-C12:0) + Glycerol 3-phosphate + 2 H+ in the cytosol. Lysophospholipase L2 (2-acylglycerophosphotidate, n-C12:0) (EC 3.1.1.5), no gene assigned.
- 2-Acyl-sn-glycero-3-phosphoethanolamine (n-C12:0) + ATP + Dodecanoate (n-C12:0) => AMP + Phosphatidylethanolamine (didodecanoyl, n-C12:0) + Diphosphate in the cytosol. 2-acyl-glycerophospho-ethanolamine acyltransferase (n-C12:0), no gene assigned.
- 2-Acyl-sn-glycero-3-phosphoglycerol (n-C12:0) + ATP + Dodecanoate (n-C12:0) => AMP + Phosphatidylglycerol (didodecanoyl, n-C12:0) + Diphosphate in the cytosol. 2-acyl-glycerophospho-glycerol acyltransferase (n-C12:0), no gene assigned.
- Glycerol 3-phosphate + Cis-hexadec-9-enoyl-[acyl-carrier protein] (n-C16:1) => 1-hexadec-9-enoyl-sn-glycerol 3-phosphate + Acyl carrier protein in the cytosol. Glycerol-3-phosphate acyltransferase (C16:1) (EC 2.3.1.15), encoded by W292_S349_k141_67_89.
- 2-tetradec-7-enoyl-sn-glycerol 3-phosphate + H2O => Glycerol 3-phosphate + 2 H+ + Tetradecenoate (n-C14:1) in the cytosol. Lysophospholipase L2 (2-acylglycerophosphotidate, n-C14:1) (EC 3.1.1.5), no gene assigned.
- 2-Acyl-sn-glycero-3-phosphoethanolamine (n-C14:1) + ATP + Tetradecenoate (n-C14:1) => AMP + Phosphatidylethanolamine (ditetradec-7-enoyl, n-C14:1) + Diphosphate in the cytosol. 2-acyl-glycerophospho-ethanolamine acyltransferase (n-C14:1), no gene assigned.
- 2-Acyl-sn-glycero-3-phosphoglycerol (n-C14:1) + ATP + Tetradecenoate (n-C14:1) => AMP + Phosphatidylglycerol (ditetradec-7-enoyl, n-C14:1) + Diphosphate in the cytosol. 2-acyl-glycerophospho-glycerol acyltransferase (n-C14:1), no gene assigned.
- 2-Acyl-sn-glycero-3-phosphoethanolamine (n-C16:1) + H2O => Sn-Glycero-3-phosphoethanolamine + H+ + Hexadecenoate (n-C16:1) in the cytosol. Lysophospholipase L2 (2-acylglycerophosphoethanolamine, n-C16:1), no gene assigned.
- Sn-Glycero-3-phosphoethanolamine + H2O => Ethanolamine + Glycerol 3-phosphate + H+ in the cytosol. Glycerophosphodiester phosphodiesterase (Glycerophosphoethanolamine) (EC 3.1.4.2, 3.1.4.46), encoded by W292_S349_k141_95_289.
- 2-Acyl-sn-glycero-3-phosphoglycerol (n-C16:1) + H2O => Glycerophosphoglycerol + H+ + Hexadecenoate (n-C16:1) in the cytosol. Lysophospholipase L2 (2-acylglycerophosphoglycerol, n-C16:1), no gene assigned.
- Glycerophosphoglycerol + H2O => Glycerol 3-phosphate + Glycerol + H+ in the cytosol. Glycerophosphodiester phosphodiesterase (Glycerophosphoglycerol) (EC 3.1.4.46), encoded by W292_S349_k141_95_289.
- H2O + 1,2-ditetradecanoyl-sn-glycerol 3-phosphate => 1,2-Diacyl-sn-glycerol (ditetradecanoyl, n-C14:0) + Phosphate in the periplasm. Phosphatidate phosphatase (periplasmic, n-C14:0), no gene assigned.
- H2O + 1,2-dihexadecanoyl-sn-glycerol 3-phosphate => 1,2-Diacyl-sn-glycerol (dihexadecanoyl, n-C16:0) + Phosphate in the periplasm. Phosphatidate phosphatase (periplasmic, n-C16:0) (EC 3.1.3.4), no gene assigned.
- H2O + 1,2-dihexadec-9-enoyl-sn-glycerol 3-phosphate => 1,2-Diacyl-sn-glycerol (dihexadec-9-enoyl, n-C16:1) + Phosphate in the periplasm. Phosphatidate phosphatase (periplasmic, n-C16:1), no gene assigned.
- H2O + 1,2-dioctadecanoyl-sn-glycerol 3-phosphate => 1,2-Diacyl-sn-glycerol (dioctadecanoyl, n-C18:0) + Phosphate in the periplasm. Phosphatidate phosphatase (periplasmic, n-C18:0), no gene assigned.
- H2O + 1,2-dioctadec-11-enoyl-sn-glycerol 3-phosphate => 1,2-Diacyl-sn-glycerol (dioctadec-11-enoyl, n-C18:1) + Phosphate in the periplasm. Phosphatidate phosphatase (periplasmic, n-C18:1), no gene assigned.
- H2O + 1,2-didodecanoyl-sn-glycerol 3-phosphate => 2-dodecanoyl-sn-glycerol 3-phosphate + Dodecanoate (n-C12:0) in the periplasm. Phospholipase A1 (phosphatidate, n-C12:0) (periplasm) (EC 3.1.1.32), no gene assigned.
- H2O + 1,2-ditetradec-7-enoyl-sn-glycerol 3-phosphate => 2-tetradec-7-enoyl-sn-glycerol 3-phosphate + Tetradecenoate (n-C14:1) in the periplasm. Phospholipase A1 (phosphatidate, n-C14:1) (periplasm) (EC 3.1.1.32), no gene assigned.
- H2O + Phosphatidylethanolamine (didodecanoyl, n-C12:0) => 2-Acyl-sn-glycero-3-phosphoethanolamine (n-C12:0) + Dodecanoate (n-C12:0) + H+ in the periplasm. Phospholipase A1 (phosphatidylethanolamine, n-C12:0) (periplasm), no gene assigned.
- H2O + Phosphatidylethanolamine (ditetradec-7-enoyl, n-C14:1) => 2-Acyl-sn-glycero-3-phosphoethanolamine (n-C14:1) + H+ + Tetradecenoate (n-C14:1) in the periplasm. Phospholipase A1 (phosphatidylethanolamine, n-C14:1) (periplasm), no gene assigned.
- H2O + Phosphatidylethanolamine (dihexadec-9enoyl, n-C16:1) => 2-Acyl-sn-glycero-3-phosphoethanolamine (n-C16:1) + H+ + Hexadecenoate (n-C16:1) in the periplasm. Phospholipase A1 (phosphatidylethanolamine, n-C16:1) (periplasm), no gene assigned.
- H2O + Phosphatidylglycerol (didodecanoyl, n-C12:0) => 2-Acyl-sn-glycero-3-phosphoglycerol (n-C12:0) + Dodecanoate (n-C12:0) + H+ in the periplasm. Phospholipase A1 (phosphatidylglycerol, n-C12:0) (periplasm), no gene assigned.
- H2O + Phosphatidylglycerol (ditetradecanoyl, n-C14:0) => 2-Acyl-sn-glycero-3-phosphoglycerol (n-C14:0) + H+ + Tetradecanoate (n-C14:0) in the periplasm. Phospholipase A1 (phosphatidylglycerol, n-C14:0) (periplasm), no gene assigned.
- H2O + Phosphatidylglycerol (ditetradec-7-enoyl, n-C14:1) => 2-Acyl-sn-glycero-3-phosphoglycerol (n-C14:1) + H+ + Tetradecenoate (n-C14:1) in the periplasm. Phospholipase A1 (phosphatidylglycerol, n-C14:1) (periplasm), no gene assigned.
- H2O + Phosphatidylglycerol (dihexadecanoyl, n-C16:0) => 2-Acyl-sn-glycero-3-phosphoglycerol (n-C16:0) + H+ + Hexadecanoate (n-C16:0) in the periplasm. Phospholipase A1 (phosphatidylglycerol, n-C16:0) (periplasm), no gene assigned.
- H2O + Phosphatidylglycerol (dihexadec-9-enoyl, n-C16:1) => 2-Acyl-sn-glycero-3-phosphoglycerol (n-C16:1) + H+ + Hexadecenoate (n-C16:1) in the periplasm. Phospholipase A1 (phosphatidylglycerol, n-C16:1) (periplasm), no gene assigned.
- H2O + Phosphatidylglycerol (dioctadecanoyl, n-C18:0) => 2-Acyl-sn-glycero-3-phosphoglycerol (n-C18:0) + H+ + Octadecanoate (n-C18:0) in the periplasm. Phospholipase A1 (phosphatidylglycerol, n-C18:0) (periplasm), no gene assigned.
- H2O + Phosphatidylglycerol (dioctadec-11-enoyl, n-C18:1) => 2-Acyl-sn-glycero-3-phosphoglycerol (n-C18:1) + H+ + Octadecenoate (n-C18:1) in the periplasm. Phospholipase A1 (phosphatidylglycerol, n-C18:1) (periplasm), no gene assigned.

Genes: W292_S349_k141_67_89, W292_S349_k141_95_380, W292_S349_k141_95_289